A KEGG organism pathway
Organism: Moraxella nasovis (Prokaryotes > Bacteria > other Gammaproteobacteria > Moraxella)
The steps and any description are KEGG's general ones. This genome's genes are matched to them by orthology.

Reaction sequence 1:
(1) D-Fructose 6-phosphate + D-Glyceraldehyde 3-phosphate <=> D-Erythrose 4-phosphate + D-Xylulose 5-phosphate (R01067, EC 2.2.1.1). Catalysed by transketolase: tkt (LU293_07160).
(2) D-Erythrose 4-phosphate + D-Fructose 6-phosphate <=> Sedoheptulose 7-phosphate + D-Glyceraldehyde 3-phosphate. Sedoheptulose 7-phosphate + D-Glyceraldehyde 3-phosphate <=> D-Erythrose 4-phosphate + D-Fructose 6-phosphate (R08575, EC 2.2.1.2). Catalysed by transaldolase: LU293_05165.
(3) Sedoheptulose 7-phosphate + D-Glyceraldehyde 3-phosphate <=> D-Ribose 5-phosphate + D-Xylulose 5-phosphate (R01641, EC 2.2.1.1). Catalysed by transketolase: tkt.
(4) D-Xylulose 5-phosphate <=> D-Ribulose 5-phosphate. D-Ribulose 5-phosphate <=> D-Xylulose 5-phosphate (R01529, EC 5.1.3.1). Catalysed by ribulose-phosphate 3-epimerase: rpe (LU293_08770).
(5) D-Ribulose 5-phosphate <=> D-Ribose 5-phosphate. D-Ribose 5-phosphate <=> D-Ribulose 5-phosphate (R01056, EC 5.3.1.6). Catalysed by ribose 5-phosphate isomerase A: rpiA (LU293_08985).

Reaction sequence 2 (genes listed for only part of it):
(1) CO2 + D-Ribulose 1,5-bisphosphate <=> 3-Phospho-D-glycerate. Reaction R00024. No gene is listed for this step.
(2) 3-Phospho-D-glycerate <=> 3-Phospho-D-glyceroyl phosphate. ATP + 3-Phospho-D-glycerate <=> ADP + 3-Phospho-D-glyceroyl phosphate (R01512, EC 2.7.2.3). Catalysed by phosphoglycerate kinase: LU293_09635.
(3) 3-Phospho-D-glyceroyl phosphate <=> D-Glyceraldehyde 3-phosphate. D-Glyceraldehyde 3-phosphate + Orthophosphate + NAD+ <=> 3-Phospho-D-glyceroyl phosphate + NADH + H+ (R01061, EC 1.2.1.12). Catalysed by glyceraldehyde 3-phosphate dehydrogenase (phosphorylating): LU293_07180, LU293_08435.
(4) D-Glyceraldehyde 3-phosphate <=> Glycerone phosphate (R01015, EC 5.3.1.1). Catalysed by triosephosphate isomerase (TIM): tpiA (LU293_05560).
(5) D-Glyceraldehyde 3-phosphate + Glycerone phosphate <=> D-Fructose 1,6-bisphosphate. D-Fructose 1,6-bisphosphate <=> Glycerone phosphate + D-Glyceraldehyde 3-phosphate (R01068, EC 4.1.2.13). Catalysed by fructose-bisphosphate aldolase, class II: fba (LU293_09645).
(6) D-Fructose 1,6-bisphosphate <=> D-Fructose 6-phosphate. D-Fructose 1,6-bisphosphate + H2O <=> D-Fructose 6-phosphate + Orthophosphate (R00762, EC 3.1.3.11). Catalysed by fructose-1,6-bisphosphatase I: LU293_06765.
(7) D-Fructose 6-phosphate + D-Glyceraldehyde 3-phosphate <=> D-Erythrose 4-phosphate + D-Xylulose 5-phosphate. Reaction R01067 (tkt), as in step 1 of reaction sequence 1.
(8) D-Erythrose 4-phosphate + Glycerone phosphate <=> Sedoheptulose 1,7-bisphosphate. Sedoheptulose 1,7-bisphosphate <=> Glycerone phosphate + D-Erythrose 4-phosphate (R01829, EC 4.1.2.13). Catalysed by fructose-bisphosphate aldolase, class II: fba.
(9) From the product of step 7: D-Erythrose 4-phosphate + D-Fructose 6-phosphate <=> Sedoheptulose 7-phosphate + D-Glyceraldehyde 3-phosphate. Reaction R08575 (LU293_05165), as in step 2 of reaction sequence 1.
(10) From the product of step 8: Sedoheptulose 1,7-bisphosphate <=> Sedoheptulose 7-phosphate. Reaction R01845. No gene is listed for this step.
(11) Sedoheptulose 7-phosphate + D-Glyceraldehyde 3-phosphate <=> D-Ribose 5-phosphate + D-Xylulose 5-phosphate. Reaction R01641 (tkt), as in step 3 of reaction sequence 1.
(12) D-Ribose 5-phosphate <=> D-Ribulose 5-phosphate. Reaction R01056 (rpiA), as in step 5 of reaction sequence 1.
(13) From the product of step 11: D-Xylulose 5-phosphate <=> D-Ribulose 5-phosphate. Reaction R01529 (rpe), as in step 4 of reaction sequence 1.
(14) D-Ribulose 5-phosphate <=> D-Ribulose 1,5-bisphosphate. Reaction R01523. No gene is listed for this step.

Reaction sequence 3 (genes listed for only part of it):
(1) beta-D-Glucose 6-phosphate <=> D-Glucono-1,5-lactone 6-phosphate. Reaction R02736 or R10907. No gene is listed for this step.
(2) D-Glucono-1,5-lactone 6-phosphate <=> 6-Phospho-D-gluconate. Reaction R02035. No gene is listed for this step.
(3) 6-Phospho-D-gluconate <=> D-Ribulose 5-phosphate. Reaction R01528 or R10221. No gene is listed for this step.
(4) D-Ribulose 5-phosphate <=> D-Xylulose 5-phosphate. Reaction R01529 (rpe), as in step 4 of reaction sequence 1.
(5) From the product of step 3: D-Ribulose 5-phosphate <=> D-Ribose 5-phosphate. Reaction R01056 (rpiA), as in step 5 of reaction sequence 1.
(6) D-Ribose 5-phosphate + D-Xylulose 5-phosphate <=> Sedoheptulose 7-phosphate + D-Glyceraldehyde 3-phosphate. Reaction R01641 (tkt), as in step 3 of reaction sequence 1.
(7) Sedoheptulose 7-phosphate + D-Glyceraldehyde 3-phosphate <=> D-Erythrose 4-phosphate + D-Fructose 6-phosphate. Reaction R08575 (LU293_05165), as in step 2 of reaction sequence 1.
(8) D-Erythrose 4-phosphate + D-Xylulose 5-phosphate <=> D-Fructose 6-phosphate + D-Glyceraldehyde 3-phosphate. Reaction R01067 (tkt), as in step 1 of reaction sequence 1.
(9) D-Fructose 6-phosphate <=> alpha-D-Glucose 6-phosphate. alpha-D-Glucose 6-phosphate <=> D-Fructose 6-phosphate (R13199, EC 5.3.1.9). Catalysed by glucose-6-phosphate isomerase: pgi (LU293_05670).
(10) alpha-D-Glucose 6-phosphate <=> beta-D-Glucose 6-phosphate (R02739, EC 5.3.1.9). Catalysed by glucose-6-phosphate isomerase: pgi.

Reaction sequence 4 (genes listed for only part of it):
(1) L-Aspartate <=> 4-Phospho-L-aspartate. ATP + L-Aspartate <=> ADP + 4-Phospho-L-aspartate (R00480, EC 2.7.2.4). Catalysed by aspartate kinase: LU293_01285.
(2) 4-Phospho-L-aspartate <=> L-Aspartate 4-semialdehyde. L-Aspartate 4-semialdehyde + Orthophosphate + NADP+ <=> 4-Phospho-L-aspartate + NADPH + H+ (R02291, EC 1.2.1.11). Catalysed by aspartate-semialdehyde dehydrogenase: asd (LU293_00790).
(3) L-Aspartate 4-semialdehyde <=> L-2,4-Diaminobutanoate. L-Glutamate + L-Aspartate 4-semialdehyde <=> 2-Oxoglutarate + L-2,4-Diaminobutanoate (R06977, EC 2.6.1.76). Catalysed by diaminobutyrate-2-oxoglutarate transaminase: LU293_02585.
(4) L-2,4-Diaminobutanoate <=> N(gamma)-Acetyldiaminobutyrate. Reaction R06978. No gene is listed for this step.
(5) N(gamma)-Acetyldiaminobutyrate <=> Ectoine. Reaction R06979. No gene is listed for this step.

Further reactions:
  Acetyl-CoA <=> Malonyl-CoA. ATP + Acetyl-CoA + HCO3- <=> ADP + Orthophosphate + Malonyl-CoA (R00742, EC 6.4.1.2). Catalysed by acetyl-CoA carboxylase, biotin carboxylase subunit: accC (LU293_01715), accC (LU293_09100); acetyl-CoA carboxylase carboxyl transferase subunit alpha: LU293_06620; acetyl-CoA carboxylase carboxyl transferase subunit beta: accD (LU293_07255); acetyl-CoA carboxylase biotin carboxyl carrier protein: accB (LU293_01710), accB (LU293_09105).
  3-Hydroxypropionyl-CoA <=> Propenoyl-CoA. 3-Hydroxypropionyl-CoA <=> Propenoyl-CoA + H2O (R03045, EC 4.2.1.17). Catalysed by 3-hydroxyacyl-CoA dehydrogenase / enoyl-CoA hydratase / 3-hydroxybutyryl-CoA epimerase / enoyl-CoA isomerase: fadB (LU293_05715).
  Succinate <=> Fumarate. Quinone + Succinate <=> Hydroquinone + Fumarate (R02164, EC 1.3.5.1). Catalysed by succinate dehydrogenase flavoprotein subunit: sdhA (LU293_04540); succinate dehydrogenase iron-sulfur subunit: LU293_04535; succinate dehydrogenase cytochrome b subunit: sdhC (LU293_04550); succinate dehydrogenase membrane anchor subunit: sdhD (LU293_04545).
  Fumarate <=> (S)-Malate. (S)-Malate <=> Fumarate + H2O (R01082, EC 4.2.1.2). Catalysed by fumarate hydratase, class I: LU293_06075.
  Crotonoyl-CoA <=> (S)-3-Hydroxybutanoyl-CoA. (S)-3-Hydroxybutanoyl-CoA <=> Crotonoyl-CoA + H2O (R03026, EC 4.2.1.17). Catalysed by 3-hydroxyacyl-CoA dehydrogenase / enoyl-CoA hydratase / 3-hydroxybutyryl-CoA epimerase / enoyl-CoA isomerase: fadB.
  (S)-3-Hydroxybutanoyl-CoA <=> Acetoacetyl-CoA. (S)-3-Hydroxybutanoyl-CoA + NAD+ <=> Acetoacetyl-CoA + NADH + H+ (R01975, EC 1.1.1.35). Catalysed by 3-hydroxyacyl-CoA dehydrogenase / enoyl-CoA hydratase / 3-hydroxybutyryl-CoA epimerase / enoyl-CoA isomerase: fadB.
  Acetoacetyl-CoA <=> Acetyl-CoA. 2 Acetyl-CoA <=> CoA + Acetoacetyl-CoA (R00238, EC 2.3.1.16, 2.3.1.9). Catalysed by acetyl-CoA C-acetyltransferase: LU293_03920, LU293_08410; acetyl-CoA acyltransferase: fadA (LU293_05720).
  Pyruvate <=> Phosphoenolpyruvate. ATP + Pyruvate + H2O <=> AMP + Phosphoenolpyruvate + Orthophosphate (R00199, EC 2.7.9.2). Catalysed by pyruvate, water dikinase: ppsA (LU293_09370).
  Oxaloacetate <=> (S)-Malate. (S)-Malate + NAD+ <=> Oxaloacetate + NADH + H+ (R00342, EC 1.1.1.37). Catalysed by malate dehydrogenase: LU293_02105.
  2-Oxoglutarate <=> Isocitrate. Isocitrate + NADP+ <=> 2-Oxoglutarate + CO2 + NADPH + H+ (R00267, EC 1.1.1.42). Catalysed by isocitrate dehydrogenase: LU293_02860.
  Isocitrate <=> cis-Aconitate. Isocitrate <=> cis-Aconitate + H2O (R01900, EC 4.2.1.3). Catalysed by aconitate hydratase 2 / 2-methylisocitrate dehydratase: LU293_02590.
  cis-Aconitate <=> Citrate. Citrate <=> cis-Aconitate + H2O (R01325, EC 4.2.1.3). Catalysed by aconitate hydratase 2 / 2-methylisocitrate dehydratase: LU293_02590.
  Oxaloacetate + Acetyl-CoA <=> Citrate. Citrate + CoA <=> Acetyl-CoA + H2O + Oxaloacetate (R00351, EC 2.3.3.1). Catalysed by citrate synthase: gltA (LU293_04555).
  Isocitrate <=> Oxalosuccinate. Isocitrate + NADP+ <=> Oxalosuccinate + NADPH + H+ (R01899, EC 1.1.1.42). Catalysed by isocitrate dehydrogenase: LU293_02860.
  Oxalosuccinate <=> 2-Oxoglutarate. Oxalosuccinate <=> 2-Oxoglutarate + CO2 (R00268, EC 1.1.1.42). Catalysed by isocitrate dehydrogenase: LU293_02860.
  2-Oxoglutarate <=> L-Glutamate. L-Glutamate + NADP+ + H2O <=> 2-Oxoglutarate + Ammonia + NADPH + H+ (R00248, EC 1.4.1.4). Catalysed by glutamate dehydrogenase (NADP+): gdhA (LU293_07070).
  5-Oxopentanoate <=> Glutarate. 5-Oxopentanoate + NAD+ + H2O <=> Glutarate + NADH + H+ (R02401, EC 1.2.1.20). Catalysed by succinate-semialdehyde dehydrogenase / glutarate-semialdehyde dehydrogenase: LU293_02535.
  L-Pipecolate <=> (S)-2,3,4,5-Tetrahydropyridine-2-carboxylate. (S)-2,3,4,5-Tetrahydropyridine-2-carboxylate <=> L-Pipecolate (R08414). Catalysed by L-pipecolate oxidase: LU293_05935.
  L-2-Aminoadipate 6-semialdehyde <=> L-2-Aminoadipate (R13037). Catalysed by L-aminoadipate-semialdehyde dehydrogenase: LU293_05945.
  L-2-Aminoadipate <=> 2-Oxoadipate. L-2-Aminoadipate + 2-Oxoglutarate <=> 2-Oxoadipate + L-Glutamate (R01939, EC 2.6.1.39). Catalysed by 2-aminoadipate transaminase: LU293_05965.
  2-Oxoadipate <=> (R)-2-Hydroxyglutarate. 2-Oxoadipate + Oxygen <=> (R)-2-Hydroxyglutarate + CO2 (R13011, EC 1.13.11.93). Catalysed by 2-oxoadipate dioxygenase/decarboxylase: LU293_05960.
  Glycine <=> L-Serine. 5,10-Methylenetetrahydrofolate + Glycine + H2O <=> Tetrahydrofolate + L-Serine (R00945, EC 2.1.2.1). Catalysed by glycine hydroxymethyltransferase: LU293_03660.
  Hydroxypyruvate <=> D-Glycerate. D-Glycerate + NAD+ <=> Hydroxypyruvate + NADH + H+ (R01388, EC 1.1.1.29). Catalysed by glycerate dehydrogenase: LU293_03595.
  2-Phospho-D-glycerate <=> Phosphoenolpyruvate. 2-Phospho-D-glycerate <=> Phosphoenolpyruvate + H2O (R00658, EC 4.2.1.11). Catalysed by enolase 1/2/3: eno (LU293_07865).
  5-Carboxy-2-pentenoyl-CoA <=> (3S)-3-Hydroxyadipyl-CoA. 5-Carboxy-2-pentenoyl-CoA + H2O <=> (3S)-3-Hydroxyadipyl-CoA (R06942, EC 4.2.1.17). Catalysed by 3-hydroxyacyl-CoA dehydrogenase / enoyl-CoA hydratase / 3-hydroxybutyryl-CoA epimerase / enoyl-CoA isomerase: fadB.
  (3S)-3-Hydroxyadipyl-CoA <=> 3-Oxoadipyl-CoA. (3S)-3-Hydroxyadipyl-CoA + NAD+ <=> 3-Oxoadipyl-CoA + NADH + H+ (R06941, EC 1.1.1.35). Catalysed by 3-hydroxyacyl-CoA dehydrogenase / enoyl-CoA hydratase / 3-hydroxybutyryl-CoA epimerase / enoyl-CoA isomerase: fadB.
  3-Oxoadipyl-CoA <=> Succinyl-CoA. Succinyl-CoA + Acetyl-CoA <=> CoA + 3-Oxoadipyl-CoA (R00829, EC 2.3.1.16). Catalysed by acetyl-CoA acyltransferase: fadA.
  Acetate <=> Acetyl phosphate. ATP + Acetate <=> ADP + Acetyl phosphate (R00315, EC 2.7.2.1). Catalysed by acetate kinase: LU293_06925.
  Formate + Tetrahydrofolate <=> 10-Formyltetrahydrofolate. Tetrahydrofolate + Formate + ATP <=> ADP + Orthophosphate + 10-Formyltetrahydrofolate (R00943, EC 6.3.4.3). Catalysed by formate--tetrahydrofolate ligase: LU293_01230.
  10-Formyltetrahydrofolate <=> 5,10-Methenyltetrahydrofolate. 5,10-Methenyltetrahydrofolate + H2O <=> 10-Formyltetrahydrofolate + H+ (R01655, EC 3.5.4.9). Catalysed by methylenetetrahydrofolate dehydrogenase (NADP+) / methenyltetrahydrofolate cyclohydrolase: folD (LU293_00765).
  5,10-Methenyltetrahydrofolate <=> 5,10-Methylenetetrahydrofolate. 5,10-Methylenetetrahydrofolate + NADP+ <=> 5,10-Methenyltetrahydrofolate + NADPH (R01220, EC 1.5.1.5). Catalysed by methylenetetrahydrofolate dehydrogenase (NADP+) / methenyltetrahydrofolate cyclohydrolase: folD.
  5,10-Methylenetetrahydrofolate <=> 5-Methyltetrahydrofolate. 5-Methyltetrahydrofolate + NAD+ <=> 5,10-Methylenetetrahydrofolate + NADH + H+ (R07168, EC 1.5.1.54). Catalysed by methylenetetrahydrofolate reductase (NADH): metF (LU293_01580).
  (2R)-3-Sulfolactate <=> 3-Sulfopyruvate. (2R)-3-Sulfolactate + NAD+ <=> 3-Sulfopyruvate + NADH + H+ (R07136, EC 1.1.1.37). Catalysed by malate dehydrogenase: LU293_02105.
  (S)-Malate <=> Pyruvate + CO2. (S)-Malate + NADP+ <=> Pyruvate + CO2 + NADPH + H+ (R00216, EC 1.1.1.40). Catalysed by malate dehydrogenase (oxaloacetate-decarboxylating)(NADP+): LU293_02245.
  Sulfite <=> Hydrogen sulfide. Hydrogen sulfide + 3 NADP+ + 3 H2O <=> Sulfite + 3 NADPH + 3 H+ (R00858, EC 1.8.1.2). Catalysed by sulfite reductase (NADPH) hemoprotein beta-component: LU293_04760.
  3-(Methylthio)propanoyl-CoA <=> 3-(Methylthio)acryloyl-CoA. 3-(Methylthio)propanoyl-CoA + Acceptor <=> 3-(Methylthio)acryloyl-CoA + Reduced acceptor (R11130, EC 1.3.99.41). Catalysed by 3-(methylsulfanyl)propanoyl-CoA dehydrogenase: LU293_04690, LU293_08545.
  (Z)-But-2-ene-1,2,3-tricarboxylate <=> (2S,3R)-3-Hydroxybutane-1,2,3-tricarboxylate. (2S,3R)-3-Hydroxybutane-1,2,3-tricarboxylate <=> (Z)-But-2-ene-1,2,3-tricarboxylate + H2O (R04425, EC 4.2.1.99). Catalysed by aconitate hydratase 2 / 2-methylisocitrate dehydratase: LU293_02590.
  Acetaldehyde <=> Acetate. Acetaldehyde + NADP+ + H2O <=> Acetate + NADPH + H+ (R00711, EC 1.2.1.-). Catalysed by aldehyde dehydrogenase: LU293_00680.
  Glycolate <=> Glyoxylate. Glycolate + NAD+ <=> Glyoxylate + NADH + H+ (R00717, EC 1.1.1.29). Catalysed by glycerate dehydrogenase: LU293_03595.
  Succinate <=> Succinyl-CoA. Succinyl-CoA + Acetate <=> Acetyl-CoA + Succinate (R10343, EC 2.8.3.18). Catalysed by succinyl-CoA:acetate CoA-transferase: LU293_09200.
  (S)-Malate <=> Glyoxylate. (S)-Malate + CoA <=> Acetyl-CoA + H2O + Glyoxylate (R00472, EC 2.3.3.9). Catalysed by malate synthase: LU293_03645.
  Pyruvate <=> Acetyl-CoA. Pyruvate + CoA + NAD+ <=> Acetyl-CoA + CO2 + NADH + H+ (R00209, EC 1.2.1.104). Catalysed by pyruvate dehydrogenase E1 component: aceE (LU293_00835); dihydrolipoyl dehydrogenase: lpdA (LU293_04510); pyruvate dehydrogenase E2 component (dihydrolipoyllysine-residue acetyltransferase): LU293_00830.
  Succinate semialdehyde <=> Succinate. Succinate semialdehyde + NAD+ + H2O <=> Succinate + NADH + H+ (R00713, EC 1.2.1.16). Catalysed by succinate-semialdehyde dehydrogenase / glutarate-semialdehyde dehydrogenase: LU293_02535.
  Succinate semialdehyde <=> Succinate. Succinate semialdehyde + NADP+ + H2O <=> Succinate + NADPH + H+ (R00714, EC 1.2.1.16, 1.2.1.79). Catalysed by succinate-semialdehyde dehydrogenase / glutarate-semialdehyde dehydrogenase: LU293_02535.
  Oxaloacetate <=> Phosphoenolpyruvate. GTP + Oxaloacetate <=> GDP + Phosphoenolpyruvate + CO2 (R00431, EC 4.1.1.32). Catalysed by phosphoenolpyruvate carboxykinase (GTP): LU293_08705.
  Oxaloacetate <=> Phosphoenolpyruvate. ITP + Oxaloacetate <=> IDP + Phosphoenolpyruvate + CO2 (R00726, EC 4.1.1.32). Catalysed by phosphoenolpyruvate carboxykinase (GTP): LU293_08705.
  2-Oxoglutarate <=> Succinyl-CoA. 2-Oxoglutarate + CoA + NAD+ <=> Succinyl-CoA + CO2 + NADH + H+ (R08549, EC 1.2.1.105). Catalysed by 2-oxoglutarate dehydrogenase E1 component: LU293_04525; dihydrolipoyl dehydrogenase: lpdA; 2-oxoglutarate dehydrogenase E2 component (dihydrolipoamide succinyltransferase): odhB (LU293_04520).
  L-Glutamate <=> L-Glutamyl-tRNA(Glu). tRNA(Glu) + L-Glutamate + ATP <=> L-Glutamyl-tRNA(Glu) + Diphosphate + AMP (R05578, EC 6.1.1.17). Catalysed by glutamyl-tRNA synthetase: gltX (LU293_05990).
  L-Glutamyl-tRNA(Glu) <=> (S)-4-Amino-5-oxopentanoate. L-Glutamyl-tRNA(Glu) + NADPH + H+ <=> (S)-4-Amino-5-oxopentanoate + tRNA(Glu) + NADP+ (R04109, EC 1.2.1.70). Catalysed by glutamyl-tRNA reductase: hemA (LU293_06265).
  (S)-4-Amino-5-oxopentanoate <=> 5-Aminolevulinate. 5-Aminolevulinate <=> (S)-4-Amino-5-oxopentanoate (R02272, EC 5.4.3.8). Catalysed by glutamate-1-semialdehyde 2,1-aminomutase: hemL (LU293_06590).
  5-Aminolevulinate <=> Porphobilinogen. 2 5-Aminolevulinate <=> Porphobilinogen + 2 H2O (R00036, EC 4.2.1.24). Catalysed by porphobilinogen synthase: hemB (LU293_02240).
  Porphobilinogen <=> Hydroxymethylbilane. 4 Porphobilinogen + H2O <=> Hydroxymethylbilane + 4 Ammonia (R00084, EC 2.5.1.61). Catalysed by hydroxymethylbilane synthase: hemC (LU293_04800).
  Uroporphyrinogen III <=> Precorrin 2. 2 S-Adenosyl-L-methionine + Uroporphyrinogen III <=> 2 S-Adenosyl-L-homocysteine + Precorrin 2 (R03194, EC 2.1.1.107). Catalysed by uroporphyrin-III C-methyltransferase / precorrin-2 dehydrogenase / sirohydrochlorin ferrochelatase: cysG (LU293_04770).
  Precorrin 2 <=> Sirohydrochlorin. Precorrin 2 + NAD+ <=> Sirohydrochlorin + NADH + H+ (R03947, EC 1.3.1.76). Catalysed by uroporphyrin-III C-methyltransferase / precorrin-2 dehydrogenase / sirohydrochlorin ferrochelatase: cysG.
  Isocitrate <=> Glyoxylate. Isocitrate <=> Succinate + Glyoxylate (R00479, EC 4.1.3.1). Catalysed by isocitrate/methylisocitrate lyase: LU293_03650.
  3-Phospho-D-glycerate <=> 3-Phosphonooxypyruvate. 3-Phospho-D-glycerate + NAD+ <=> 3-Phosphonooxypyruvate + NADH + H+ (R01513, EC 1.1.1.95). Catalysed by D-3-phosphoglycerate dehydrogenase / 2-oxoglutarate reductase: serA (LU293_06405).
  D-Ribose 5-phosphate <=> 5-Phospho-alpha-D-ribose 1-diphosphate. ATP + D-Ribose 5-phosphate <=> AMP + 5-Phospho-alpha-D-ribose 1-diphosphate (R01049, EC 2.7.6.1). Catalysed by ribose-phosphate pyrophosphokinase: LU293_06670.
  L-Serine <=> O-Acetyl-L-serine. L-Serine + Acetyl-CoA <=> O-Acetyl-L-serine + CoA (R00586, EC 2.3.1.30). Catalysed by serine O-acetyltransferase: cysE (LU293_00510).
  Hydrogen sulfide + O-Acetyl-L-serine <=> Acetate + L-Cysteine. O-Acetyl-L-serine + Hydrogen sulfide <=> L-Cysteine + Acetate (R00897, EC 2.5.1.47). Catalysed by cysteine synthase: cysK (LU293_05210).
  L-Serine <=> 5,10-Methylenetetrahydromethanopterin. L-Serine + 5,6,7,8-Tetrahydromethanopterin <=> 5,10-Methylenetetrahydromethanopterin + Glycine + H2O (R09099, EC 2.1.2.1). Catalysed by glycine hydroxymethyltransferase: LU293_03660.
  2-Phospho-D-glycerate <=> 3-Phospho-D-glycerate (R01518, EC 5.4.2.11, 5.4.2.12). Catalysed by 2,3-bisphosphoglycerate-dependent phosphoglycerate mutase: LU293_00635; 2,3-bisphosphoglycerate-independent phosphoglycerate mutase: gpmI (LU293_08610).
  alpha-D-Glucose 6-phosphate <=> beta-D-Fructose 6-phosphate (R02740, EC 5.3.1.9). Catalysed by glucose-6-phosphate isomerase: pgi.
  4-Maleylacetoacetate <=> 4-Fumarylacetoacetate (R03181, EC 5.2.1.2). Catalysed by maleylacetoacetate isomerase: maiA (LU293_03905).
  L-Aspartate 4-semialdehyde <=> (2S,4S)-4-Hydroxy-2,3,4,5-tetrahydrodipicolinate. L-Aspartate 4-semialdehyde + Pyruvate <=> (2S,4S)-4-Hydroxy-2,3,4,5-tetrahydrodipicolinate + H2O (R10147, EC 4.3.3.7). Catalysed by 4-hydroxy-tetrahydrodipicolinate synthase: dapA (LU293_04665).
  L-2,4-Diaminobutanoate <=> 1,3-Diaminopropane. L-2,4-Diaminobutanoate <=> 1,3-Diaminopropane + CO2 (R07650, EC 4.1.1.86). Catalysed by L-2,4-diaminobutyrate decarboxylase: LU293_02580.
  3-Hydroxypimeloyl-CoA <=> 3-Oxopimeloyl-CoA. 3-Hydroxypimeloyl-CoA + NAD+ <=> 3-Oxopimeloyl-CoA + NADH + H+ (R05305, EC 1.1.1.35). Catalysed by 3-hydroxyacyl-CoA dehydrogenase / enoyl-CoA hydratase / 3-hydroxybutyryl-CoA epimerase / enoyl-CoA isomerase: fadB.
  3-Oxopimeloyl-CoA <=> Glutaryl-CoA. 3-Oxopimeloyl-CoA + CoA <=> Glutaryl-CoA + Acetyl-CoA (R05586, EC 2.3.1.16). Catalysed by acetyl-CoA acyltransferase: fadA.
  Ammonia <=> L-Glutamine. ATP + L-Glutamate + Ammonia <=> ADP + Orthophosphate + L-Glutamine (R00253, EC 6.3.1.2). Catalysed by glutamine synthetase: glnA (LU293_00470).
  Acrylic acid <=> Acrylamide. Acrylic acid + Ammonia <=> Acrylamide + H2O (R05551, EC 3.5.1.4). Catalysed by amidase: LU293_03635.
  O-Succinyl-L-homoserine + Hydrogen sulfide <=> L-Homocysteine + Succinate (R01288, EC 2.5.1.-). Catalysed by O-succinylhomoserine sulfhydrylase: LU293_09270.
  Thiosulfate <=> Sulfite. Thiosulfate + Cyanide ion <=> Sulfite + Thiocyanate (R01931, EC 2.8.1.1). Catalysed by thiosulfate sulfurtransferase: LU293_03845.
  D-Glucose 1-phosphate <=> UDP-glucose. UTP + D-Glucose 1-phosphate <=> Diphosphate + UDP-glucose (R00289, EC 2.7.7.9). Catalysed by UTP--glucose-1-phosphate uridylyltransferase: LU293_05665.
  D-Fructose 1-phosphate <=> Glycerone phosphate. D-Fructose 1-phosphate <=> Glycerone phosphate + D-Glyceraldehyde (R02568, EC 4.1.2.13). Catalysed by fructose-bisphosphate aldolase, class II: fba.
  Pyridoxamine <=> Pyridoxal. Pyridoxamine + H2O + Oxygen <=> Pyridoxal + Ammonia + Hydrogen peroxide (R01710, EC 1.4.3.5). Catalysed by pyridoxamine 5'-phosphate oxidase: pdxH (LU293_05330).
  Pyridoxine <=> Pyridoxal. Pyridoxine + Oxygen <=> Pyridoxal + Hydrogen peroxide (R01711, EC 1.4.3.5). Catalysed by pyridoxamine 5'-phosphate oxidase: pdxH.
  L-Homoserine <=> O-Phospho-L-homoserine. ATP + L-Homoserine <=> ADP + O-Phospho-L-homoserine (R01771, EC 2.7.1.39). Catalysed by homoserine kinase type II: LU293_05900.
  O-Phospho-L-homoserine <=> L-Threonine. O-Phospho-L-homoserine + H2O <=> L-Threonine + Orthophosphate (R01466, EC 4.2.3.1). Catalysed by threonine synthase: thrC (LU293_05120).
  L-Threonine <=> Glycine. L-Threonine <=> Glycine + Acetaldehyde (R00751, EC 4.1.2.48). Catalysed by threonine aldolase: LU293_03715.
  L-Homoserine <=> L-Aspartate 4-semialdehyde. L-Homoserine + NAD+ <=> L-Aspartate 4-semialdehyde + NADH + H+ (R01773, EC 1.1.1.3). Catalysed by homoserine dehydrogenase: LU293_01795.
  L-Homoserine <=> L-Aspartate 4-semialdehyde. L-Homoserine + NADP+ <=> L-Aspartate 4-semialdehyde + NADPH + H+ (R01775, EC 1.1.1.3). Catalysed by homoserine dehydrogenase: LU293_01795.
  L-Homoserine <=> O-Succinyl-L-homoserine. Succinyl-CoA + L-Homoserine <=> CoA + O-Succinyl-L-homoserine (R01777, EC 2.3.1.46). Catalysed by homoserine O-acetyltransferase/O-succinyltransferase: LU293_02870.
  N-Succinyl-LL-2,6-diaminoheptanedioate <=> LL-2,6-Diaminoheptanedioate. N-Succinyl-LL-2,6-diaminoheptanedioate + H2O <=> Succinate + LL-2,6-Diaminoheptanedioate (R02734, EC 3.5.1.18). Catalysed by succinyl-diaminopimelate desuccinylase: dapE (LU293_06810).
  LL-2,6-Diaminoheptanedioate <=> meso-2,6-Diaminoheptanedioate (R02735, EC 5.1.1.7). Catalysed by diaminopimelate epimerase: dapF (LU293_06910).
  meso-2,6-Diaminoheptanedioate <=> L-Lysine. meso-2,6-Diaminoheptanedioate <=> L-Lysine + CO2 (R00451, EC 4.1.1.20). Catalysed by diaminopimelate decarboxylase: lysA (LU293_06915).
  3-Hydroxy-3-(4-methylpent-3-en-1-yl)glutaryl-CoA <=> 7-Methyl-3-oxo-6-octenoyl-CoA. 3-Hydroxy-3-(4-methylpent-3-en-1-yl)glutaryl-CoA <=> 7-Methyl-3-oxo-6-octenoyl-CoA + Acetate (R08090, EC 4.1.3.4). Catalysed by hydroxymethylglutaryl-CoA lyase: LU293_03850.
  7-Methyl-3-oxo-6-octenoyl-CoA <=> 5-Methylhex-4-enoyl-CoA + Acetyl-CoA. 7-Methyl-3-oxo-6-octenoyl-CoA + CoA <=> 5-Methylhex-4-enoyl-CoA + Acetyl-CoA (R08091, EC 2.3.1.16). Catalysed by acetyl-CoA acyltransferase: fadA.
  (2E)-5-Methylhexa-2,4-dienoyl-CoA <=> 3-Hydroxy-5-methylhex-4-enoyl-CoA. (2E)-5-Methylhexa-2,4-dienoyl-CoA + H2O <=> 3-Hydroxy-5-methylhex-4-enoyl-CoA (R08093, EC 4.2.1.17). Catalysed by 3-hydroxyacyl-CoA dehydrogenase / enoyl-CoA hydratase / 3-hydroxybutyryl-CoA epimerase / enoyl-CoA isomerase: fadB.
  3-Hydroxy-5-methylhex-4-enoyl-CoA <=> 5-Methyl-3-oxo-4-hexenoyl-CoA. 3-Hydroxy-5-methylhex-4-enoyl-CoA + NAD+ <=> 5-Methyl-3-oxo-4-hexenoyl-CoA + NADH + H+ (R08094, EC 1.1.1.35). Catalysed by 3-hydroxyacyl-CoA dehydrogenase / enoyl-CoA hydratase / 3-hydroxybutyryl-CoA epimerase / enoyl-CoA isomerase: fadB.
  5-Methyl-3-oxo-4-hexenoyl-CoA <=> 3-Methylcrotonyl-CoA. 5-Methyl-3-oxo-4-hexenoyl-CoA + CoA <=> 3-Methylcrotonyl-CoA + Acetyl-CoA (R08095, EC 2.3.1.16). Catalysed by acetyl-CoA acyltransferase: fadA.
  O-Phospho-L-serine <=> 3-Phosphonooxypyruvate. O-Phospho-L-serine + 2-Oxoglutarate <=> 3-Phosphonooxypyruvate + L-Glutamate (R04173, EC 2.6.1.52). Catalysed by phosphoserine aminotransferase: serC (LU293_00390).
  2,3,4,5-Tetrahydrodipicolinate <=> (2S,4S)-4-Hydroxy-2,3,4,5-tetrahydrodipicolinate. 2,3,4,5-Tetrahydrodipicolinate + NAD+ + H2O <=> (2S,4S)-4-Hydroxy-2,3,4,5-tetrahydrodipicolinate + NADH + H+ (R04198, EC 1.17.1.8). Catalysed by 4-hydroxy-tetrahydrodipicolinate reductase: dapB (LU293_04850).
  2,3,4,5-Tetrahydrodipicolinate <=> (2S,4S)-4-Hydroxy-2,3,4,5-tetrahydrodipicolinate. 2,3,4,5-Tetrahydrodipicolinate + NADP+ + H2O <=> (2S,4S)-4-Hydroxy-2,3,4,5-tetrahydrodipicolinate + NADPH + H+ (R04199, EC 1.17.1.8). Catalysed by 4-hydroxy-tetrahydrodipicolinate reductase: dapB.
  2,3,4,5-Tetrahydrodipicolinate <=> N-Succinyl-2-L-amino-6-oxoheptanedioate. Succinyl-CoA + 2,3,4,5-Tetrahydrodipicolinate + H2O <=> CoA + N-Succinyl-2-L-amino-6-oxoheptanedioate (R04365, EC 2.3.1.117). Catalysed by 2,3,4,5-tetrahydropyridine-2,6-dicarboxylate N-succinyltransferase: dapD (LU293_02620).
  N-Succinyl-LL-2,6-diaminoheptanedioate <=> N-Succinyl-2-L-amino-6-oxoheptanedioate. N-Succinyl-LL-2,6-diaminoheptanedioate + 2-Oxoglutarate <=> N-Succinyl-2-L-amino-6-oxoheptanedioate + L-Glutamate (R04475, EC 2.6.1.17). Catalysed by acetylornithine/N-succinyldiaminopimelate aminotransferase: LU293_09000.
  Benzoylacetyl-CoA <=> Benzoyl-CoA. Benzoylacetyl-CoA + CoA <=> Benzoyl-CoA + Acetyl-CoA (R05506, EC 2.3.1.16). Catalysed by acetyl-CoA acyltransferase: fadA.
  2-Phenylacetamide <=> Phenylacetic acid. 2-Phenylacetamide + H2O <=> Phenylacetic acid + Ammonia (R02540, EC 3.5.1.4). Catalysed by amidase: LU293_03635.
  Benzamide <=> Benzoate. Benzamide + H2O <=> Benzoate + Ammonia (R05590, EC 3.5.1.4). Catalysed by amidase: LU293_03635.
  Trinitrotoluene <=> 4-Hydroxylamino-2,6-dinitrotoluene. Trinitrotoluene + 2 NADPH + 2 H+ <=> 4-Hydroxylamino-2,6-dinitrotoluene + 2 NADP+ + H2O (R08014, EC 1.-.-.-). Catalysed by nitroreductase / dihydropteridine reductase: nfsB (LU293_00580).
  Trinitrotoluene <=> 4-Hydroxylamino-2,6-dinitrotoluene. Trinitrotoluene + 2 NADH + 2 H+ <=> 4-Hydroxylamino-2,6-dinitrotoluene + 2 NAD+ + H2O (R08017, EC 1.-.-.-). Catalysed by nitroreductase / dihydropteridine reductase: nfsB.
  Trinitrotoluene <=> 2-Hydroxylamino-4,6-dinitrotoluene. Trinitrotoluene + 2 NADH + 2 H+ <=> 2-Hydroxylamino-4,6-dinitrotoluene + 2 NAD+ + H2O (R08042, EC 1.-.-.-). Catalysed by nitroreductase / dihydropteridine reductase: nfsB.
  3,24-Dioxocholest-4-en-26-oyl-CoA <=> 3-Oxochol-4-en-24-oyl-CoA. 3,24-Dioxocholest-4-en-26-oyl-CoA + CoA <=> 3-Oxochol-4-en-24-oyl-CoA + Propanoyl-CoA (R13467, EC 2.3.1.16). Catalysed by acetyl-CoA acyltransferase: fadA.
  3,22-Dioxochol-4-en-24-oyl-CoA <=> 3-Oxopregnene-20-carboxyl-CoA. 3,22-Dioxochol-4-en-24-oyl-CoA + CoA <=> 3-Oxopregnene-20-carboxyl-CoA + Acetyl-CoA (R13471, EC 2.3.1.16). Catalysed by acetyl-CoA acyltransferase: fadA.
  3-[(3aS,4S,5R,7aS)-5-Hydroxy-7a-methyl-1-oxooctahydro-1H-inden-4-yl]-3-oxopropanoyl-CoA <=> (3aS,4S,5R,7aS)-5-Hydroxy-7a-methyl-1-oxooctahydro-1H-indene-4-carboxyl-CoA + Acetyl-CoA. 3-[(3aS,4S,5R,7aS)-5-Hydroxy-7a-methyl-1-oxooctahydro-1H-inden-4-yl]-3-oxopropanoyl-CoA + CoA <=> (3aS,4S,5R,7aS)-5-Hydroxy-7a-methyl-1-oxooctahydro-1H-indene-4-carboxyl-CoA + Acetyl-CoA (R13479, EC 2.3.1.16). Catalysed by acetyl-CoA acyltransferase: fadA.
  9-Carboxy-6-methyl-3,7-dioxononanoyl-CoA <=> 7-Carboxy-4-methyl-5-oxoheptanoyl-CoA. 9-Carboxy-6-methyl-3,7-dioxononanoyl-CoA + CoA <=> 7-Carboxy-4-methyl-5-oxoheptanoyl-CoA + Acetyl-CoA (R13483, EC 2.3.1.16). Catalysed by acetyl-CoA acyltransferase: fadA.

Other genes on the map:
  fdx (LU293_08005): ISC system 2Fe-2S type ferredoxin [K04755]

This pathway is Microbial metabolism in diverse environments - Moraxella nasovis.
KEGG pathway mns01120
Class: Pathway map

Modules complete in this genome:
  Pentose phosphate pathway, non-oxidative phase, fructose-6P => ribose-5P (M00007)

Related pathways:
  Glycolysis / Gluconeogenesis; Citrate cycle (TCA cycle); Pentose phosphate pathway; Fructose and mannose metabolism; Purine metabolism; Glycine, serine and threonine metabolism; Lysine biosynthesis; Lysine degradation; Tyrosine metabolism; Phenylalanine metabolism; Benzoate degradation; Inositol phosphate metabolism; Pyruvate metabolism; Glyoxylate and dicarboxylate metabolism; Nitrotoluene degradation; Styrene degradation; Methane metabolism; Carbon fixation by Calvin cycle; Other carbon fixation pathways; Vitamin B6 metabolism; Nicotinate and nicotinamide metabolism; Pinene, camphor and geraniol degradation; Nitrogen metabolism; Sulfur metabolism; Caprolactam degradation
